Pathway: Pantothenate and CoA biosynthesis - Cutibacterium acnes KCOM 1861 (= ChDC B594)
KEGG pathway cacn00770
Organism: Cutibacterium acnes KCOM 1861 (= ChDC B594) (Prokaryotes > Bacteria > Actinomycetota > Cutibacterium)
Derived from the reference map by orthology, which does not show that the pathway is active here.
Class: Metabolism > Metabolism of cofactors and vitamins

Coenzyme A biosynthesis, pantothenate => CoA (module M00120, complete in this genome)
(1) Pantothenate => D-4'-Phosphopantothenate. ATP + Pantothenate <=> ADP + D-4'-Phosphopantothenate (R03018, EC 2.7.1.33). Catalysed by type I pantothenate kinase: RN83_09305.
(2) D-4'-Phosphopantothenate => (R)-4'-Phosphopantothenoyl-L-cysteine. CTP + D-4'-Phosphopantothenate + L-Cysteine <=> CMP + Diphosphate + (R)-4'-Phosphopantothenoyl-L-cysteine (R04231, EC 6.3.2.5). Catalysed by phosphopantothenoylcysteine decarboxylase / phosphopantothenate---cysteine ligase: RN83_06335.
(3) (R)-4'-Phosphopantothenoyl-L-cysteine => Pantetheine 4'-phosphate. (R)-4'-Phosphopantothenoyl-L-cysteine <=> Pantetheine 4'-phosphate + CO2 (R03269, EC 4.1.1.36). Catalysed by phosphopantothenoylcysteine decarboxylase / phosphopantothenate---cysteine ligase: RN83_06335.
(4) Pantetheine 4'-phosphate <=> Dephospho-CoA. ATP + Pantetheine 4'-phosphate <=> Diphosphate + Dephospho-CoA (R03035, EC 2.7.7.3). Catalysed by pantetheine-phosphate adenylyltransferase: RN83_07785.
(5) Dephospho-CoA => CoA. ATP + Dephospho-CoA <=> ADP + CoA (R00130, EC 2.7.1.24). Catalysed by dephospho-CoA kinase: RN83_04495.

Further reactions
  2-Dehydropantoate <=> (R)-Pantoate. (R)-Pantoate + NADP+ <=> 2-Dehydropantoate + NADPH + H+ (R02472, EC 1.1.1.169). Catalysed by 2-dehydropantoate 2-reductase: RN83_05285.
  L-Valine <=> 3-Methyl-2-oxobutanoic acid. L-Valine + 2-Oxoglutarate <=> 3-Methyl-2-oxobutanoic acid + L-Glutamate (R01214, EC 2.6.1.42). Catalysed by branched-chain amino acid aminotransferase: RN83_07285.
  CoA + Apo-[acyl-carrier protein] => Acyl-carrier protein + Adenosine 3',5'-bisphosphate. CoA + Apo-[acyl-carrier protein] <=> Adenosine 3',5'-bisphosphate + Acyl-carrier protein (R01625, EC 2.7.8.7, 2.7.8.-). Catalysed by holo-[acyl-carrier protein] synthase: RN83_09285; 4'-phosphopantetheinyl transferase: RN83_06835.
  (S)-2-Acetolactate => (R)-2,3-Dihydroxy-3-methylbutanoate. (R)-2,3-Dihydroxy-3-methylbutanoate + NADP+ <=> (S)-2-Acetolactate + NADPH + H+ (R04439, EC 1.1.1.86). Catalysed by ketol-acid reductoisomerase: RN83_07300.
  3-Ureidopropionate => beta-Alanine. 3-Ureidopropionate + H2O <=> beta-Alanine + CO2 + Ammonia (R00905, EC 3.5.1.6). Catalysed by beta-ureidopropionase / N-carbamoyl-L-amino-acid hydrolase: RN83_11070.
  Pantetheine => Pantetheine 4'-phosphate. ATP + Pantetheine <=> ADP + Pantetheine 4'-phosphate (R02971, EC 2.7.1.33). Catalysed by type I pantothenate kinase: RN83_09305.
  N-((R)-Pantothenoyl)-L-cysteine => (R)-4'-Phosphopantothenoyl-L-cysteine. ATP + N-((R)-Pantothenoyl)-L-cysteine <=> ADP + (R)-4'-Phosphopantothenoyl-L-cysteine (R04391, EC 2.7.1.33). Catalysed by type I pantothenate kinase: RN83_09305.

Modules complete in this genome
  Coenzyme A biosynthesis, pantothenate => CoA (M00120)
